One subsystem of Alcanivorax-pacificus (paromita98/RECONSTRUCTION-OF-GENOME-SCALE-METABOLIC-MODEL), a genome-scale metabolic model of Isoalcanivorax pacificus: 17 reactions and 5 genes.

- 2-Phospho-D-glycerate ⇌ H2O + Phosphoenolpyruvate in the cytosol. 2-phospho-D-glycerate hydro-lyase (phosphoenolpyruvate-forming) (EC 4.2.1.11), encoded by NZ_CP004387_1_2719934_2718657.
- H+ + ADP + Phosphoenolpyruvate → Pyruvate + ATP in the cytosol. ATP:pyruvate 2-O-phosphotransferase (EC 2.7.1.40), encoded by NZ_CP004387_1_3834205_3835647.
- (2R)-2-hydroxy-4-oxopentanedioate ⇌ Pyruvate + Glyoxalate in the cytosol. D-4-Hydroxy-2-oxoglutarate glyoxylate-lyase (EC 4.1.1.112, 4.1.1.3, 7.2.4.2), encoded by NZ_CP004387_1_1573283_1575043 and NZ_CP004387_1_1575057_1576295.
- H+ + Phosphoenolpyruvate + GDP → Pyruvate + GTP in the cytosol. GTP:pyruvate 2-O-phosphotransferase (EC 2.7.1.40), encoded by NZ_CP004387_1_3834205_3835647.
- H+ + Phosphoenolpyruvate + CDP → Pyruvate + CTP in the cytosol. CTP:pyruvate 2-O-phosphotransferase (EC 2.7.1.40), encoded by NZ_CP004387_1_3834205_3835647.
- H+ + UDP + Phosphoenolpyruvate → Pyruvate + UTP in the cytosol. UTP:pyruvate 2-O-phosphotransferase (EC 2.7.1.40), encoded by NZ_CP004387_1_3834205_3835647.
- H+ + Phosphoenolpyruvate + IDP → Pyruvate + ITP in the cytosol. ITP:pyruvate 2-O-phosphotransferase (EC 2.7.1.40), encoded by NZ_CP004387_1_3834205_3835647.
- H+ + Phosphoenolpyruvate + dADP → Pyruvate + dATP in the cytosol. dATP:pyruvate 2-O-phosphotransferase (EC 2.7.1.40), encoded by NZ_CP004387_1_3834205_3835647.
- H+ + Phosphoenolpyruvate + dGDP → Pyruvate + dGTP in the cytosol. dGTP:pyruvate 2-O-phosphotransferase (EC 2.7.1.40), encoded by NZ_CP004387_1_3834205_3835647.
- H+ + Phosphoenolpyruvate + NDP → Pyruvate + NTP in the cytosol. NTP:pyruvate O2-phosphotransferase (EC 2.7.1.40), encoded by NZ_CP004387_1_3834205_3835647.
- 2-Phospho-D-glycerate ⇌ 3-Phosphoglycerate in the cytosol. 2-Phospho-D-glycerate 2,3-phosphomutase (EC 5.4.2.11, 3.1.3.13), encoded by NZ_CP004387_1_2409126_2409860.
- H2O + Gluconolactone → H+ + GLCN in the cytosol. D-Glucono-1,5-lactone lactonohydrolase (EC 3.1.1.17), no gene assigned.
- H2O + L-Arabinono-1,5-lactone → H+ + L-Arabinonate in the cytosol. L-Arabinono-1,5-lactone lactonohydrolase (EC 3.1.1.17), no gene assigned.
- H2O + L-Gulonolactone ⇌ H+ + Gulonate in the cytosol. L-Gulono-1,4-lactone lactonohydrolase (EC 3.1.1.17), no gene assigned.
- H2O + 2-Oxepanone → H+ + 6-Hydroxyhexanoate in the cytosol. epsilon-Caprolactone lactonohydrolase (EC 3.1.1.17), no gene assigned.
- 3-Phospho-D-erythronate ⇌ H2O + Phosphoenol-4-deoxy-3-tetrulosonate in the cytosol. 3-Phospho-D-erythronate hydro-lyase (EC 4.2.1.11), encoded by NZ_CP004387_1_2719934_2718657.
- H2O + Dehydroascorbate → 2,3-Dioxo-L-gulonate in the cytosol. L-Dehydroascorbate lactonohydrolase (EC 3.1.1.17), no gene assigned.

Genes: NZ_CP004387_1_3834205_3835647, NZ_CP004387_1_2719934_2718657, NZ_CP004387_1_2409126_2409860, NZ_CP004387_1_1573283_1575043, NZ_CP004387_1_1575057_1576295

Subsystem: Entner-Doudoroff pathway III (semi-phosphorylative)